Cardiolipin Biosynthesis CL(a-13:0/14:0/21:0/25:0) (SMP0675310)

Organism: Rattus norvegicus
Category: Metabolite Pathway / Metabolic
Propagated by homology from SMP0230666

Summary
Cardiolipin (CL) is an important component of the inner mitochondrial membrane where it constitutes about 20% of the total lipid composition. It is essential for the optimal function of numerous enzymes that are involved in mitochondrial energy metabolism (Wikipedia). Cardiolipin biosynthesis occurs mainly in the mitochondria, but there also exists an alternative synthesis route for CDP-diacylglycerol that takes place in the endoplasmic reticulum. This second route may supplement this pathway. All membrane-localized enzymes are coloured dark green in the image. First, dihydroxyacetone phosphate (or glycerone phosphate) from glycolysis is used by the cytosolic enzyme glycerol-3-phosphate dehydrogenase [NAD(+)] to synthesize sn-glycerol 3-phosphate. Second, the mitochondrial outer membrane enzyme glycerol-3-phosphate acyltransferase esterifies an acyl-group to the sn-1 position of sn-glycerol 3-phosphate to form 1-acyl-sn-glycerol 3-phosphate (lysophosphatidic acid or LPA). Third, the enzyme 1-acyl-sn-glycerol-3-phosphate acyltransferase converts LPA into phosphatidic acid (PA or 1,2-diacyl-sn-glycerol 3-phosphate) by esterifying an acyl-group to the sn-2 position of the glycerol backbone. PA is then transferred to the inner mitochondrial membrane to continue cardiolipin synthesis. Fourth, magnesium-dependent phosphatidate cytidylyltransferase catalyzes the conversion of PA into CDP-diacylglycerol. Fifth, CDP-diacylglycerol--glycerol-3-phosphate 3-phosphatidyltransferase synthesizes phosphatidylglycerophosphate (PGP). Sixth, phosphatidylglycerophosphatase and protein-tyrosine phosphatase dephosphorylates PGP to form phosphatidylglycerol (PG). Last, cardiolipin synthase catalyzes the synthesis of cardiolipin by transferring a phosphatidyl group from a second CDP-diacylglycerol to PG. It requires a divalent metal cation cofactor.

References
PMID 15057822, PMID 22673903, PMID 15489334, PMID 15632090